One subsystem of SRR9220221.asm1 (Gibbons-Lab/2021_microbiome_course_data), a genome-scale metabolic model of an organism or community that the file does not name: 18 reactions and 31 genes.
The model file names no subsystems; reactions are grouped by the subsystem or pathway that their identifiers have in BiGG, VMH, KEGG or MetaCyc, so a group may be only a fragment of its pathway.

- Aminoacetone + H+ + NADH <-> 1-Aminopropan-2-ol + NAD+ in the cytosol. Aminopropanol dehydrogenase reversible (EC 1.1.1.75, 2.3.1.37), encoded by k141_6_51.
- L-Aspartate + ATP <-> 4-Phospho-L-aspartate + ADP in the cytosol. Aspartate kinase (EC 2.7.2.4), encoded by k141_130_8 or k141_222_1 or k141_6_44.
- L-Aspartate 4-semialdehyde + NADP+ + Phosphate <-> 4-Phospho-L-aspartate + H+ + NADPH in the cytosol. Aspartate-semialdehyde dehydrogenase (EC 1.2.1.11), encoded by k141_109_134 or k141_145_92.
- L-Allo-threonine + NADP+ <-> L-2-Amino-3-oxobutanoate + H+ + NADPH in the cytosol. L-allo-threonine dehydrogenase (EC 1.1.1.381), encoded by k141_111_36.
- L-Homoserine + NADP+ <-> L-Aspartate 4-semialdehyde + H+ + NADPH in the cytosol. Homoserine dehydrogenase (NADPH) (EC 1.1.1.3), encoded by k141_130_8 or k141_6_44.
- L-Aspartate 4-semialdehyde + Pyruvate -> 2,3-Dihydrodipicolinate + 2 H2O + H+ in the cytosol. Dihydrodipicolinate synthase, encoded by k141_140_21.
- 2,3-Dihydrodipicolinate + H+ + NADPH -> NADP+ + 2,3,4,5-Tetrahydrodipicolinate in the cytosol. Dihydrodipicolinate reductase (NADPH) (EC 1.3.1.26), encoded by k141_273_80.
- H2O + Succinyl-CoA + 2,3,4,5-Tetrahydrodipicolinate -> CoA + N-Succinyl-2-L-amino-6-oxoheptanedioate in the cytosol. Tetrahydrodipicolinate succinylase (EC 2.3.1.117), encoded by k141_21_31 or k141_225_3.
- 2-Oxoglutarate + N-Succinyl-LL-2,6-diaminoheptanedioate <-> L-Glutamate + N-Succinyl-2-L-amino-6-oxoheptanedioate in the cytosol. Succinyldiaminopimelate transaminase (EC 2.6.1.17), encoded by k141_103_56 or k141_116_4 or k141_145_22 or k141_174_27 or k141_1_28 or k141_20_2 or k141_234_53 or k141_53_5.
- ATP + L-Homoserine -> ADP + H+ + O-Phospho-L-homoserine in the cytosol. Homoserine kinase (EC 2.7.1.39), encoded by k141_130_7.
- H2O + O-Phospho-L-homoserine -> Phosphate + L-Threonine in the cytosol. Threonine synthase (EC 4.2.3.1), encoded by k141_130_6.
- L-Threonine -> Acetaldehyde + Glycine in the cytosol. Threonine aldolase (EC 4.1.2.48, 4.1.2.5), encoded by k141_230_6 or k141_240_32.
- H2O + L-Threonine O-3-phosphate -> Phosphate + L-Threonine in the periplasm. Phospho-L-threonine phosphatase (periplasmic) (EC 3.1.3), encoded by k141_214_35 or k141_76_17.
- H2O + N-Succinyl-LL-2,6-diaminoheptanedioate -> LL-2,6-Diaminoheptanedioate + Succinate in the cytosol. Succinyl-diaminopimelate desuccinylase (EC 3.5.1.18), encoded by k141_140_13.
- LL-2,6-Diaminoheptanedioate <-> Meso-2,6-Diaminoheptanedioate in the cytosol. Diaminopimelate epimerase (EC 5.1.1.7), encoded by k141_65_43.
- Meso-2,6-Diaminoheptanedioate + H+ -> CO2 + L-Lysine in the cytosol. Diaminopimelate decarboxylase (EC 4.1.1.20), encoded by k141_231_35.
- H+ + L-Lysine -> 1,5-Diaminopentane + CO2 in the cytosol. Lysine decarboxylase (EC 4.1.1.18), encoded by k141_81_56 or k141_81_70 or k141_90_1.
- L-Allo-threonine -> Acetaldehyde + Glycine in the cytosol. L-allo-Threonine Aldolase, encoded by k141_230_6 or k141_240_32.

Genes: k141_6_51, k141_109_134, k141_145_92, k141_130_8, k141_222_1, k141_6_44, k141_111_36, k141_231_35, k141_65_43, k141_273_80, k141_140_21, k141_130_7, k141_81_56, k141_81_70, k141_90_1, k141_214_35, k141_76_17, k141_140_13, k141_103_56, k141_116_4, k141_145_22, k141_174_27, k141_1_28, k141_20_2, k141_234_53, k141_53_5, k141_21_31, k141_225_3, k141_230_6, k141_240_32, k141_130_6

Subsystem: Threonine and Lysine Metabolism